One subsystem of AGORA2 Escherichia coli EC1845, a genome-scale metabolic model of Escherichia coli EC1845, version 2.01: 16 reactions and 18 genes.

reaction | equation | compartment | EC | gene rule | PMID
ATP:2-deoxy-5-hydroxymethylcytidine-5-diphosphate phosphotransferase | 2-Deoxy-5-hydroxymethylcytidine-5-diphosphate + ATP <-> 2-Deoxy-5-hydroxymethylcytidine-5-triphosphate + ADP | cytosol | - | WP_000963837.1 | -
Cytosine Deaminase | cytosine + H2O + H+ -> Ammonium + uracil | cytosol | 3.5.4.1 | WP_001301830.1 or ECEC1845_RS23210 | -
Pyrimidine-Nucleoside Phosphorylase (Uracil) | phosphate + Uridine <-> alpha-D-Ribose 1-phosphate + uracil | cytosol | 2.4.2.2, 2.4.2.3 | ECEC1845_RS03290 or WP_000045180.1 | -
dCTP aminohydrolase (dUMP-forming) | dCTP + 2 H2O -> dUMP + Ammonium + Diphosphate | cytosol | - | ECEC1845_RS11800 or WP_000553550.1 | -
5-Nucleotidase (dUMP) | dUMP + H2O -> Deoxyuridine + phosphate | cytosol | 3.1.3.5, 3.1.3.89 | ECEC1845_RS22520 or ECEC1845_RS08820 | -
Dihydropyrimidinase (5, 6-Dihydrouracil) | 5,6-dihydrouracil + H2O -> N-carbamoyl-beta-alaninate + H+ | cytosol | 3.5.2.2 | ECEC1845_RS01625 | -
Dihydropyrimidinase (Dihydrothymine) | 5,6-dihydrothymine + H2O -> 3-Ureidoisobutyrate + H+ | cytosol | 3.5.2.2 | ECEC1845_RS01625 | -
DUTP Diphosphatase | dUTP + H2O -> dUMP + H+ + Diphosphate | cytosol | 3.6.1.-, 3.6.1.23, 3.6.1.9 | (ECEC1845_RS04405 or WP_000976070.1) or (WP_001281927.1 or ECEC1845_RS07250 or WP_001301859.1) | -
5-Methylcytosine aminohydrolase | 5-Methylcytosine + H2O + H+ -> Ammonium + Thymine | cytosol | 3.5.4.1 | ECEC1845_RS23210 or WP_001301830.1 | -
Thymidine Phosphorylase | phosphate + Thymidine <-> 2-Deoxy-D-ribose 1-phosphate + Thymine | cytosol | 2.4.2.2, 2.4.2.4 | ECEC1845_RS00625 or WP_000477811.1 | -
5-Nucleotidase (UMP) | H2O + UMP -> phosphate + Uridine | cytosol | 3.1.3.5 | ECEC1845_RS22520 | -
5-Nucleotidase (dCMP) | dCMP + H2O -> Deoxycytidine + phosphate | cytosol | 3.1.3.5, 3.1.3.89 | ECEC1845_RS22520 | -
Deoxycytidine Deaminase | Deoxycytidine + H2O + H+ -> Deoxyuridine + Ammonium | cytosol | 3.5.4.5 | (WP_000553550.1 or ECEC1845_RS11800) or ECEC1845_RS22260 | -
5-Nucleotidase (CMP) | CMP + H2O -> Cytidine + phosphate | cytosol | 3.1.3.5, 3.1.3.91 | ECEC1845_RS22520 | -
Cytidine Deaminase | Cytidine + H2O + H+ -> Ammonium + Uridine | cytosol | 3.5.4.5 | (WP_000553550.1 or ECEC1845_RS11800) or ECEC1845_RS22260 | -
5-Nucleotidase (dTMP) | dTMP + H2O -> phosphate + Thymidine | cytosol | 3.1.3.35, 3.1.3.5, 3.1.3.89 | ECEC1845_RS22520 | -

Subsystem: Pyrimidine catabolism